38301.0 (lanl/friendlyNets): genome-scale metabolic model of Corynebacterium minutissimum
File 38301.0.xml in the GitHub repository lanl/friendlyNets.

The model has 1068 reactions, 1006 metabolites and 702 genes. Metabolites by compartment: cytosol 919, extracellular space 87.
The model file names no subsystems; reactions are grouped by the subsystem or pathway that their identifiers have in BiGG, VMH, KEGG or MetaCyc, so a group may be only a fragment of its pathway.

Subsystems (reactions, genes):
- Reactions with no subsystem: 218, 191
- Transport: 102, 108
- Exchange and demand reactions: 90, 0
- Purine metabolism: 60, 50
- Pyrimidine metabolism: 38, 31
- Fatty acid biosynthesis: 24, 6
- Glycine, serine and threonine metabolism: 24, 27
- Porphyrin and chlorophyll metabolism: 23, 11
- Arginine and proline metabolism: 20, 20
- Fatty acid elongation: 19, 7
- Phenylalanine, tyrosine and tryptophan biosynthesis: 19, 17
- Cysteine and methionine metabolism: 17, 12
- Glycolysis / Gluconeogenesis: 17, 22
- Alanine, aspartate and glutamate metabolism: 16, 21
- Terpenoid backbone biosynthesis: 16, 10
- Histidine metabolism: 15, 21
- Nicotinate and nicotinamide metabolism: 14, 12
- Folate biosynthesis: 13, 13
- Amino sugar and nucleotide sugar metabolism: 13, 10
- Pantothenate and CoA biosynthesis: 12, 9
- Lysine biosynthesis: 12, 10
- Ubiquinone and other terpenoid-quinone biosynthesis: 12, 9
- Citrate cycle (TCA cycle): 11, 7
- Valine, leucine and isoleucine biosynthesis: 11, 8
- Fatty Acid Degradation: 11, 9
- Pentose phosphate pathway: 11, 11
- Riboflavin metabolism: 10, 5
- One carbon pool by folate: 9, 7
- Peptidoglycan biosynthesis: 8, 7
- Valine, leucine and isoleucine degradation: 8, 10
- Thiamine metabolism: 8, 5
- molybdenum cofactor biosynthesis: 8, 12
- Starch and sucrose metabolism: 7, 5
- Propanoate metabolism: 7, 8
- Galactose metabolism: 7, 8
- Biotin metabolism: 7, 5
- Pyruvate metabolism: 6, 7
- Phenylalanine metabolism: 6, 12
- Tyrosine metabolism: 6, 5
- Fructose and mannose metabolism: 6, 5
- Vitamin B6 metabolism: 6, 5
- Streptomycin biosynthesis: 5, 5
- Glycerophospholipid metabolism: 5, 3
- Glyoxylate and dicarboxylate metabolism: 5, 4
- superpathway of chorismate metabolism: 4, 3
- Methane metabolism: 4, 3
- Pentose and glucuronate interconversions: 3, 6
- Carotenoid biosynthesis: 3, 1
- Carbon fixation in photosynthetic organisms: 3, 2
- D-Glutamine and D-glutamate metabolism: 3, 3
- Naphthalene degradation: 3, 1
- Glycerolipid metabolism: 3, 6
- beta-Alanine metabolism: 3, 6
- ubiquinol-8 biosynthesis (eukaryotic): 3, 0
- Benzoate degradation: 2, 2
- Ascorbate and aldarate metabolism: 2, 1
- Taurine and hypotaurine metabolism: 2, 2
- Aminobenzoate degradation: 2, 6
- Lipoic acid metabolism: 2, 1
- Sulfur metabolism: 2, 5
- Nitrogen metabolism: 2, 1
- ATP biosynthesis: 2, 9
- adenosylcobalamin biosynthesis II (aerobic): 2, 2
- D-Alanine metabolism: 2, 2
- Butanoate metabolism: 2, 4
- aerobic respiration I (cytochrome c): 2, 6
- long-chain fatty acid activation: 2, 3
- Tryptophan metabolism: 2, 1
- bis(guanylyl molybdenum cofactor) biosynthesis: 2, 1
- S-adenosyl-L-methionine cycle I: 1, 1
- (aminomethyl)phosphonate degradation: 1, 1
- Polycyclic aromatic hydrocarbon degradation: 1, 1
- sporopollenin precursors biosynthesis: 1, 1
- L-lysine biosynthesis I: 1, 1
- glycerol degradation I: 1, 1
- Carbon fixation pathways in prokaryotes: 1, 1
- superoxide radicals degradation: 1, 1
- TCA cycle VII (acetate-producers): 1, 1
- Aminoacyl-tRNA biosynthesis: 1, 1
- Dioxin degradation: 1, 1
- glycerol degradation V: 1, 1
- Glutathione metabolism: 1, 6
- heterolactic fermentation: 1, 1
- Biosynthesis of unsaturated fatty acids: 1, 1
- ophiobolin F biosynthesis: 1, 1
- enterobacterial common antigen biosynthesis: 1, 1
- phenylmercury acetate degradation: 1, 1
- Selenocompound metabolism: 1, 1
- L-methionine salvage from L-homocysteine: 1, 1
- pyruvate to cytochrome bo oxidase electron transfer: 1, 1
- Styrene degradation: 1, 1
- trehalose biosynthesis I: 1, 1
- superpathway of histidine, purine, and pyrimidine biosynthesis: 1, 1
- sedoheptulose bisphosphate bypass: 1, 1
- pyruvate fermentation to ethanol II: 1, 1
- superpathway of purine nucleotides de novo biosynthesis II: 1, 1
- pentose phosphate pathway (oxidative branch) I: 1, 1
- thiamine diphosphate biosynthesis I (E. coli): 1, 1
- Lipopolysaccharide biosynthesis: 1, 1
- thiazole biosynthesis II (aerobic bacteria): 1, 1
- biotin biosynthesis II: 1, 1
- biotin biosynthesis I: 1, 1
- guanylyl molybdenum cofactor biosynthesis: 1, 1
- pyruvate fermentation to acetate and lactate I: 1, 3
- methylerythritol phosphate pathway I: 1, 1
- glucosylglycerate biosynthesis I: 1, 1
- lipoate biosynthesis and incorporation III (Bacillus): 1, 1
- glycogen degradation I: 1, 1
- Lysine degradation: 1, 0
- L-lysine degradation VII: 1, 0
- poly(ribitol phosphate) wall teichoic acid biosynthesis I (B. subtilis): 1, 0
- rubber biosynthesis: 1, 0
- L-histidine degradation V: 1, 0

Biomass reaction biomass: 0.00719528 Siroheme + 0.00719528 Calomide + 0.0251172 Phosphatidylglycerol dioctadecanoyl + 0.00309563 Stearoyllipoteichoic acid (n=24), linked, unsubstituted + 0.00309563 Stearoyllipoteichoic acid (n=24), linked, glucose substituted + 0.0251172 phosphatidylethanolamine dioctadecanoyl + 0.0251172 Stearoylcardiolipin (B. subtilis) + 0.00309563 Stearoyllipoteichoic acid (n=24), linked, N-acetyl-D-glucosamine + 0.00309563 tcam + 0.00719528 Ca2+ + 0.00309563 Stearoyllipoteichoic acid (n=24), linked, D-alanine substituted + 0.00719528 Cl- + 0.0116907 dGTP + 0.00719528 S-Adenosyl-L-methionine + 0.409331 Glycine + 0.176189 L-Phenylalanine + RNA transcription + Protein biosynthesis + 0.161028 L-Proline + 0.00719528 Mn2+ + 0.00719528 Tetrahydrofolate + 0.00719528 FAD + 0.0544956 L-Tryptophan + 0.0151845 TTP + 0.0424026 GTP + 0.00309563 glycerol teichoic acid (n=45), linked, unsubstituted + 0.11104 L-Tyrosine + 0.186842 L-Threonine + 0.267561 L-Alanine + 0.00719528 Sulfate + 0.0261242 CTP + 0.261005 L-Glutamine + 41.2914 ATP + 0.00719528 NADP + 0.056954 L-Cysteine + 0.00719528 Fe2+ + 0.00719528 BIOT + 0.193398 L-Arginine + 0.00719528 Heme + 0.00719528 Putrescine + 0.34746 L-Leucine + 0.00719528 UDP-N-acetylglucosamine + 0.00719528 CoA + 0.00719528 ACP + 0.00719528 Spermidine + 0.148326 L-Aspartate + 0.00719528 TPP + 0.00309563 glycerol teichoic acid (n=45), linked, D-ala substituted + 0.00719528 Mg + 0.00309563 Bactoprenyl diphosphate + 0.00719528 NAD + DNA replication + 0.261005 L-Glutamate + 0.00309563 Peptidoglycan polymer (n subunits) + 0.0151845 dATP + 0.00719528 FMN + 0.00719528 K+ + 0.216753 L-Serine + 0.00719528 GSH + 0.00719528 Zn2+ + 0.00719528 Menaquinone 8 + 0.307716 L-Valine + 0.148326 L-Asparagine + 41.257 H+ + 0.0819482 L-Histidine + 0.113498 L-Methionine + 0.0116907 dCTP + 0.00719528 Riboflavin + 0.270429 L-Isoleucine + 0.0282247 UTP + 0.00719528 5-Methyltetrahydrofolate + 0.00719528 fe3 + 0.323695 L-Lysine + 0.00719528 10-Formyltetrahydrofolate + 0.00309563 glycerol teichoic acid (n=45), linked, glucose substituted + 0.00719528 Ubiquinone-8 + 0.00719528 Co2+ + 0.00719528 Cu2+ + 0.00719528 Pyridoxal phosphate + 0.00719528 2-Demethylmenaquinone 8 => 0.00719528 Cobinamide + Biomass + 41.2498 Phosphate + 0.00719528 apo-ACP + 0.00719528 Dimethylbenzimidazole + 41.257 ADP + 0.0123825 Peptidoglycan polymer (n-1 subunits) + 45.354 H2O + 0.184897 PPi